One subsystem of Recon4_OVCA (SysBioChalmers/EnzymeConstrained_humanModels), a genome-scale metabolic model of Homo sapiens: 22 reactions and 10 genes.

1. HMR_1174, EC 2.3.1.16, 1.1.1.211
   3-oxo-10(R)-hydroxy-octadeca-(6E,8E,12Z)-trienoate + CoA -> 8(R)-hydroxy-hexadeca-(4E,6E,10Z)-trienoate + acetyl-CoA  (mitochondria)
   Genes: HADHA or HADHB or ACAA2

2. HMR_1175, EC 1.3.3.6
   8(R)-hydroxy-hexadeca-(4E,6E,10Z)-trienoate + O2 -> 8(R)-hydroxy-hexadeca-(2E,4E,6E,10Z)-tetraenoate + H2O2  (mitochondria)
   Genes: ACOX3 or ACOX1

3. HMR_1176, EC 1.3.1.34
   8(R)-hydroxy-hexadeca-(2E,4E,6E,10Z)-tetraenoate + H+ + NADPH -> 8(R)-hydroxy-hexadeca-(2E,6E,10Z)-trienoate + NADP+  (mitochondria)
   Genes: DECR1 or DECR2

4. HMR_1177, EC 4.2.1.17
   8(R)-hydroxy-hexadeca-(2E,6E,10Z)-trienoate + H2O -> 3(S),8(R)-dihydroxy-(6E,10Z)-hexadecadienoate  (mitochondria)
   Genes: HADHA or ECHS1

5. HMR_1178, EC 1.1.1.35, 1.1.1.211
   3(S),8(R)-dihydroxy-(6E,10Z)-hexadecadienoate + NAD+ -> 3-oxo-8(R)-hydroxy-hexadeca-(6E,10Z)-dienoate + H+ + NADH  (mitochondria)
   Genes: HSD17B10 or HADHA or HADH

6. HMR_1179, EC 2.3.1.16, 1.1.1.211
   3-oxo-8(R)-hydroxy-hexadeca-(6E,10Z)-dienoate + CoA -> 6(R)-hydroxy-tetradeca-(4E,8Z)-dienoate + acetyl-CoA  (mitochondria)
   Genes: HADHA or HADHB or ACAA2

7. HMR_1180, EC 1.3.3.6
   6(R)-hydroxy-tetradeca-(4E,8Z)-dienoate + O2 -> 6(R)-hydroxy-tetradeca-(2E,4E,8Z)-trienoate + H2O2  (mitochondria)
   Genes: ACOX3 or ACOX1

8. HMR_1181, EC 1.3.1.34
   6(R)-hydroxy-tetradeca-(2E,4E,8Z)-trienoate + H+ + NADPH <-> 6(R)-hydroxy-tetradeca-(2E,8Z)-dienoate + NADP+  (mitochondria)
   Genes: DECR1 or DECR2

9. HMR_1182, EC 4.2.1.17
   6(R)-hydroxy-tetradeca-(2E,8Z)-dienoate + H2O -> 3(S),6(R)-dihydroxy-tetradec-(8Z)-enoate  (mitochondria)
   Genes: HADHA or ECHS1

10. HMR_1183, EC 1.1.1.35, 1.1.1.211
   3(S),6(R)-dihydroxy-tetradec-(8Z)-enoate + NAD+ -> 3-oxo-6(R)-hydroxy-tetradec-8-cis-enoate + H+ + NADH  (mitochondria)
   Genes: HSD17B10 or HADHA or HADH

11. HMR_1184, EC 2.3.1.16, 1.1.1.211
   3-oxo-6(R)-hydroxy-tetradec-8-cis-enoate + CoA -> 4(R)-hydroxy-dodec-(6Z)-enoate + acetyl-CoA  (mitochondria)
   Genes: HADHA or HADHB or ACAA2

12. HMR_1221, EC 2.3.1.16, 1.1.1.211
   3-oxo-8(S)-hydroxy-hexadeca-(6E,10Z)-dienoate + CoA <-> 6(S)-hydroxy-tetradeca-(4E,8Z)-dienoate + acetyl-CoA  (mitochondria)
   Genes: HADHA or HADHB or ACAA2

13. HMR_1223, EC 1.3.3.6
   6(S)-hydroxy-tetradeca-(4E,8Z)-dienoate + O2 -> 6(S)-hydroxy-tetradeca-(2E,4E,8Z)-trienoate + H2O2  (mitochondria)
   Genes: ACOX3 or ACOX1

14. HMR_1222, EC 1.3.1.34
   6(S)-hydroxy-tetradeca-(2E,4E,8Z)-trienoate + H+ + NADPH <-> 6(S)-hydroxy-tetradeca-(2E,8Z)-dienoate + NADP+  (mitochondria)
   Genes: DECR1 or DECR2

15. HMR_1224, EC 4.2.1.17
   6(S)-hydroxy-tetradeca-(2E,8Z)-dienoate + H2O -> 3(S),6(S)-dihydroxy-tetradec-(8Z)-enoate  (mitochondria)
   Genes: HADHA or ECHS1

16. HMR_1225, EC 1.1.1.35, 1.1.1.211
   3(S),6(S)-dihydroxy-tetradec-(8Z)-enoate + NAD+ -> 3-oxo-6(S)-hydroxy-tetradec-(8Z)-enoate + H+ + NADH  (mitochondria)
   Genes: HSD17B10 or HADHA or HADH

17. HMR_1226, EC 2.3.1.16, 1.1.1.211
   3-oxo-6(S)-hydroxy-tetradec-(8Z)-enoate + CoA -> 4(S)-hydroxy-dodec-(6Z)-enoate + acetyl-CoA  (mitochondria)
   Genes: HADHA or HADHB or ACAA2

18. HMR_1216, EC 2.3.1.16, 1.1.1.211
   3-oxo-10(S)-hydroxy-octadeca-(6E,8E,12Z)-trienoate + CoA -> 8(S)-hydroxy-hexadeca-(4E,6E,10Z)-trienoate + acetyl-CoA  (mitochondria)
   Genes: HADHA or HADHB or ACAA2

19. HMR_1217, EC 1.3.3.6
   8(S)-hydroxy-hexadeca-(4E,6E,10Z)-trienoate + O2 -> 8(S)-hydroxy-hexadeca-(2E,4E,6E,10Z)-tetraenoate + H2O2  (mitochondria)
   Genes: ACOX3 or ACOX1

20. HMR_1218, EC 1.3.1.34
   8(S)-hydroxy-hexadeca-(2E,4E,6E,10Z)-tetraenoate + H+ + NADPH -> 8(S)-hydroxy-hexadeca-(2E,6E,10Z)-trienoate + NADP+  (mitochondria)
   Genes: DECR1 or DECR2

21. HMR_1219, EC 4.2.1.17
   3(S),8(S)-dihydroxy-(6E,10Z)-hexadecadienoate <-> 8(S)-hydroxy-hexadeca-(2E,6E,10Z)-trienoate + H2O  (mitochondria)
   Genes: HADHA or ECHS1

22. HMR_1220, EC 1.1.1.35, 1.1.1.211
   3(S),8(S)-dihydroxy-(6E,10Z)-hexadecadienoate + NAD+ <-> 3-oxo-8(S)-hydroxy-hexadeca-(6E,10Z)-dienoate + H+ + NADH  (mitochondria)
   Genes: HSD17B10 or HADHA or HADH

Genes: HADHA, HADHB, ACAA2, ACOX3, ACOX1, DECR1, DECR2, ECHS1, HSD17B10, HADH

Subsystem: Beta oxidation of poly-unsaturated fatty acids (mitochondrial)